AGORA 1.03 Bacteroides sp. 4_1_36: Glycine, serine, alanine, and threonine metabolism
Organism: Bacteroides sp. 4_1_36
20 reactions and 20 genes.

1. aspartate kinase, irreversible (ASPKi)
   L-aspartate(1-) + ATP → 4-Phospho-L-aspartate + ADP  (cytosol)
   Genes: 457393.3.peg.2951 or 457393.3.peg.3732 or 457393.3.peg.938

2. aspartate-semialdehyde dehydrogenase (ASAD), EC 1.2.1.11
   L-Aspartate 4-semialdehyde + NADP+ + phosphate ⇌ 4-Phospho-L-aspartate + H+ + NADPH  (cytosol)
   Genes: 457393.3.peg.810

3. Choline sulfate sulfohydrolase (CHOLSH), EC 3.1.6.6
   Choline sulfate + H2O → Choline + H+ + sulfate  (cytosol)
   Genes: 457393.3.peg.114 or 457393.3.peg.658

4. homoserine dehydrogenase (NADH) (HSDx)
   L-homoserine + NAD+ ⇌ L-Aspartate 4-semialdehyde + H+ + NADH  (cytosol)
   Genes: 457393.3.peg.3732

5. homoserine dehydrogenase (NADPH) (HSDy), EC 1.1.1.3
   L-homoserine + NADP+ ⇌ L-Aspartate 4-semialdehyde + H+ + NADPH  (cytosol)
   Genes: 457393.3.peg.3732

6. homoserine kinase (HSK), EC 2.7.1.39
   ATP + L-homoserine → ADP + H+ + O-phosphonato-L-homoserine(2-)  (cytosol)
   Genes: 457393.3.peg.2378 or 457393.3.peg.3733

7. Threonine Synthase (THRS), EC 4.2.3.1
   H2O + O-phosphonato-L-homoserine(2-) → phosphate + L-threonine  (cytosol)
   Genes: 457393.3.peg.3734

8. Threonine aldolase (THRAi)
   L-threonine → acetaldehyde + Glycine  (cytosol)
   Genes: 457393.3.peg.1879

9. glycine-cleavage complex (GCCa), EC 1.4.4.2
   Glycine + H+ + Lipoylprotein → S-Aminomethyldihydrolipoylprotein + CO2  (cytosol)
   Genes: 457393.3.peg.1337

10. glycine cleavage complex (GCCb), EC 2.1.2.10
   S-Aminomethyldihydrolipoylprotein + 5,6,7,8-Tetrahydrofolate → Dihydrolipolprotein + 5,10-Methylenetetrahydrofolate + Ammonium  (cytosol)
   Genes: 457393.3.peg.1675 and 457393.3.peg.663

11. glycine-cleavage complex (GCCc), EC 1.8.1.4
   Dihydrolipolprotein + NAD+ → H+ + Lipoylprotein + NADH  (cytosol)
   Genes: (457393.3.peg.1337 and 457393.3.peg.663) or 457393.3.peg.319 or 457393.3.peg.663

12. Glycine Hydroxymethyltransferase, Reversible (GHMT2r), EC 2.1.2.1
   L-serine + 5,6,7,8-Tetrahydrofolate ⇌ Glycine + H2O + 5,10-Methylenetetrahydrofolate  (cytosol)

13. glycine C-acetyltransferase (GLYAT), EC 2.3.1.29, 2.3.1.37
   Acetyl-CoA + Glycine ⇌ L-2-amino-3-oxobutanoic acid + CoA  (cytosol)
   Genes: 457393.3.peg.2431 or 457393.3.peg.2948

14. L-2-amino-3-oxobutanoate decarboxylation (spontaneous) (AOBUTDs), EC 1.1.1.381
   L-2-amino-3-oxobutanoic acid + H+ → ammonioacetone + CO2  (cytosol)

15. aminopropanol dehydrogenase (APPLDH)
   ammonioacetone + H+ + NADH → 1-Aminopropan-2-ol + NAD+  (cytosol)

16. L-threonine dehydrogenase (THRD), EC 1.1.1.103
   NAD+ + L-threonine → L-2-amino-3-oxobutanoic acid + H+ + NADH  (cytosol)
   Genes: 457393.3.peg.2946

17. L-Threonine Deaminase (THRD_L), EC 4.3.1.19
   L-threonine → 2-Oxobutanoate + Ammonium  (cytosol)

18. 3-Phospho-D-glycerateNAD+ 2-oxidoreductase (PGCDr)
   3-Phospho-D-glycerate + NAD+ ⇌ 3-phosphonatooxypyruvate(3-) + H+ + NADH  (cytosol)
   Genes: 457393.3.peg.1321

19. Phosphoserine Transaminase (PSERT), EC 2.6.1.52
   3-phosphonatooxypyruvate(3-) + L-glutamate(1-) → 2-Oxoglutarate + O-Phospho-L-serine  (cytosol)
   Genes: 457393.3.peg.1320

20. Phosphoserine Phosphatase (L-Serine) (PSP_L), EC 3.1.3.3
   H2O + O-Phospho-L-serine → phosphate + L-serine  (cytosol)
   Genes: 457393.3.peg.2456